Pathway: Carbon metabolism - Shewanella avicenniae
KEGG pathway savi01200
Organism: Shewanella avicenniae (Prokaryotes > Bacteria > other Gammaproteobacteria > Shewanella)
The steps and any description are KEGG's general ones. This genome's genes are matched to them by orthology.
Only part of this genome's gene assignments is listed here.
Class: Pathway map

[Pentose phosphate pathway (Pentose phosphate cycle) (module M00004, complete in this genome)]
Step 1: beta-D-Glucose 6-phosphate => D-Glucono-1,5-lactone 6-phosphate. beta-D-Glucose 6-phosphate + NADP+ <=> D-Glucono-1,5-lactone 6-phosphate + NADPH + H+ (R02736, EC 1.1.1.363, 1.1.1.49). Catalysed by glucose-6-phosphate 1-dehydrogenase: zwf (JYB87_08095). Alternatively: beta-D-Glucose 6-phosphate + NAD+ <=> D-Glucono-1,5-lactone 6-phosphate + NADH + H+ (R10907, EC 1.1.1.363). Catalysed by glucose-6-phosphate 1-dehydrogenase: zwf.
Step 2: D-Glucono-1,5-lactone 6-phosphate => 6-Phospho-D-gluconate. D-Glucono-1,5-lactone 6-phosphate + H2O <=> 6-Phospho-D-gluconate (R02035, EC 3.1.1.31). Catalysed by 6-phosphogluconolactonase: pgl (JYB87_08100).
Step 3: 6-Phospho-D-gluconate => D-Ribulose 5-phosphate. 6-Phospho-D-gluconate + NADP+ <=> D-Ribulose 5-phosphate + CO2 + NADPH + H+ (R01528, EC 1.1.1.44). Catalysed by 6-phosphogluconate dehydrogenase: gndA (JYB87_13525). Alternatively: 6-Phospho-D-gluconate + NAD+ <=> D-Ribulose 5-phosphate + CO2 + NADH + H+ (R10221, EC 1.1.1.343). Catalysed by 6-phosphogluconate dehydrogenase: gndA.
Step 4: D-Ribulose 5-phosphate <=> D-Xylulose 5-phosphate (R01529, EC 5.1.3.1). Catalysed by ribulose-phosphate 3-epimerase: rpe (JYB87_01960).
Step 5: From the product of step 3: D-Ribulose 5-phosphate <=> D-Ribose 5-phosphate. D-Ribose 5-phosphate <=> D-Ribulose 5-phosphate (R01056, EC 5.3.1.6). Catalysed by ribose 5-phosphate isomerase A: rpiA (JYB87_04120).
Step 6: D-Ribose 5-phosphate + D-Xylulose 5-phosphate <=> Sedoheptulose 7-phosphate + D-Glyceraldehyde 3-phosphate. Sedoheptulose 7-phosphate + D-Glyceraldehyde 3-phosphate <=> D-Ribose 5-phosphate + D-Xylulose 5-phosphate (R01641, EC 2.2.1.1). Catalysed by transketolase: tkt (JYB87_15395).
Step 7: Sedoheptulose 7-phosphate + D-Glyceraldehyde 3-phosphate <=> D-Erythrose 4-phosphate + D-Fructose 6-phosphate (R08575, EC 2.2.1.2). Catalysed by transaldolase: tal (JYB87_13620).
Step 8: D-Erythrose 4-phosphate + D-Xylulose 5-phosphate <=> D-Fructose 6-phosphate + D-Glyceraldehyde 3-phosphate. D-Fructose 6-phosphate + D-Glyceraldehyde 3-phosphate <=> D-Erythrose 4-phosphate + D-Xylulose 5-phosphate (R01067, EC 2.2.1.1). Catalysed by transketolase: tkt.
Step 9: D-Fructose 6-phosphate <=> alpha-D-Glucose 6-phosphate. alpha-D-Glucose 6-phosphate <=> D-Fructose 6-phosphate (R13199, EC 5.3.1.9). Catalysed by glucose-6-phosphate isomerase: pgi (JYB87_13625).
Step 10: alpha-D-Glucose 6-phosphate <=> beta-D-Glucose 6-phosphate (R02739, EC 5.3.1.9). Catalysed by glucose-6-phosphate isomerase: pgi.

[Citrate cycle (TCA cycle, Krebs cycle) (module M00009, complete in this genome)]
Step 1: Acetyl-CoA + Oxaloacetate <=> Citrate. Citrate + CoA <=> Acetyl-CoA + H2O + Oxaloacetate (R00351, EC 2.3.3.1, 2.3.3.5). Catalysed by citrate synthase: JYB87_11490; 2-methylcitrate synthase: prpC (JYB87_16805).
Step 2: Citrate => Isocitrate. Citrate <=> cis-Aconitate + H2O (R01325, EC 4.2.1.3). Catalysed by aconitate hydratase 2 / 2-methylisocitrate dehydratase: acnB (JYB87_01860). Then: Isocitrate <=> cis-Aconitate + H2O (R01900, EC 4.2.1.3). Catalysed by aconitate hydratase 2 / 2-methylisocitrate dehydratase: acnB. Alternatively: Citrate <=> Isocitrate (R01324, EC 4.2.1.3). Catalysed by aconitate hydratase 2 / 2-methylisocitrate dehydratase: acnB.
Step 3: Isocitrate => 2-Oxoglutarate. Isocitrate + NADP+ <=> Oxalosuccinate + NADPH + H+ (R01899, EC 1.1.1.42). Catalysed by isocitrate dehydrogenase: JYB87_10415. Then: Oxalosuccinate <=> 2-Oxoglutarate + CO2 (R00268, EC 1.1.1.42). Catalysed by isocitrate dehydrogenase: JYB87_10415. Alternatively: Isocitrate + NADP+ <=> 2-Oxoglutarate + CO2 + NADPH + H+ (R00267, EC 1.1.1.42). Catalysed by isocitrate dehydrogenase: JYB87_10415. Alternatively: Isocitrate + NAD+ <=> 2-Oxoglutarate + CO2 + NADH + H+ (R00709, EC 1.1.1.41). Catalysed by isocitrate dehydrogenase (NAD+): JYB87_05855.
Step 4: 2-Oxoglutarate + Enzyme N6-(lipoyl)lysine => [Dihydrolipoyllysine-residue succinyltransferase] S-succinyldihydrolipoyllysine. 2-Oxoglutarate + Thiamin diphosphate <=> 3-Carboxy-1-hydroxypropyl-ThPP + CO2 (R00621, EC 1.2.4.2). Catalysed by 2-oxoglutarate dehydrogenase E1 component: sucA (JYB87_11465). Then: 3-Carboxy-1-hydroxypropyl-ThPP + Enzyme N6-(lipoyl)lysine <=> [Dihydrolipoyllysine-residue succinyltransferase] S-succinyldihydrolipoyllysine + Thiamin diphosphate (R03316, EC 1.2.4.2). Catalysed by 2-oxoglutarate dehydrogenase E1 component: sucA. Alternatively: 2-Oxoglutarate + Enzyme N6-(lipoyl)lysine <=> [Dihydrolipoyllysine-residue succinyltransferase] S-succinyldihydrolipoyllysine + CO2 (R01700, EC 1.2.4.2). Catalysed by 2-oxoglutarate dehydrogenase E1 component: sucA.
Step 5: [Dihydrolipoyllysine-residue succinyltransferase] S-succinyldihydrolipoyllysine => Succinyl-CoA + Enzyme N6-(dihydrolipoyl)lysine. Succinyl-CoA + Enzyme N6-(dihydrolipoyl)lysine <=> CoA + [Dihydrolipoyllysine-residue succinyltransferase] S-succinyldihydrolipoyllysine (R02570, EC 2.3.1.61). Catalysed by 2-oxoglutarate dehydrogenase E2 component (dihydrolipoamide succinyltransferase): odhB (JYB87_11460).
Step 6: Enzyme N6-(dihydrolipoyl)lysine => Enzyme N6-(lipoyl)lysine. Enzyme N6-(dihydrolipoyl)lysine + NAD+ <=> Enzyme N6-(lipoyl)lysine + NADH + H+ (R07618, EC 1.8.1.4). Catalysed by dihydrolipoyl dehydrogenase: lpdA (JYB87_01835).
Step 7: Succinyl-CoA <=> Succinate. ATP + Succinate + CoA <=> ADP + Orthophosphate + Succinyl-CoA (R00405, EC 6.2.1.5). Catalysed by succinyl-CoA synthetase alpha subunit: sucD (JYB87_11450); succinyl-CoA synthetase beta subunit: sucC (JYB87_11455).
Step 8: Succinate <=> Fumarate. Quinone + Succinate <=> Hydroquinone + Fumarate (R02164, EC 1.3.5.1). Catalysed by succinate dehydrogenase flavoprotein subunit: sdhA (JYB87_11475); succinate dehydrogenase iron-sulfur subunit: JYB87_11470; succinate dehydrogenase cytochrome b subunit: sdhC (JYB87_11485); succinate dehydrogenase membrane anchor subunit: sdhD (JYB87_11480); succinate dehydrogenase flavoprotein subunit: frdA (JYB87_14765); succinate dehydrogenase iron-sulfur subunit: JYB87_14760; succinate dehydrogenase subunit C: frdC (JYB87_14755); succinate dehydrogenase subunit D: frdD (JYB87_14750).
Step 9: Fumarate <=> (S)-Malate. (S)-Malate <=> Fumarate + H2O (R01082, EC 4.2.1.2). Catalysed by fumarate hydratase, class I: JYB87_02935, JYB87_09450.
Step 10: (S)-Malate => Oxaloacetate. (S)-Malate + NAD+ <=> Oxaloacetate + NADH + H+ (R00342, EC 1.1.1.37). Catalysed by malate dehydrogenase: mdh (JYB87_14265). Alternatively: (S)-Malate + Quinone <=> Oxaloacetate + Hydroquinone (R00361, EC 1.1.5.4). Catalysed by malate dehydrogenase (quinone): mqo (JYB87_14505), mqo (JYB87_14510).

[Methylcitrate cycle (module M00982, complete in this genome)]
Step 1: Oxaloacetate + Propanoyl-CoA <=> 2-Methylcitrate. 2-Methylcitrate + CoA <=> Propanoyl-CoA + Oxaloacetate + H2O (R00931, EC 2.3.3.5). Catalysed by 2-methylcitrate synthase: prpC.
Step 2: 2-Methylcitrate => 2-Methyl-trans-aconitate. 2-Methylcitrate <=> 2-Methyl-trans-aconitate + H2O (R11263, EC 4.2.1.117). Catalysed by 2-methylcitrate dehydratase (2-methyl-trans-aconitate forming): acnD (JYB87_16800).
Step 3: 2-Methyl-trans-aconitate <=> (Z)-But-2-ene-1,2,3-tricarboxylate (R11264, EC 5.3.3.-). Catalysed by 2-methylaconitate isomerase: prpF (JYB87_16795).
Step 4: (Z)-But-2-ene-1,2,3-tricarboxylate <=> (2S,3R)-3-Hydroxybutane-1,2,3-tricarboxylate. (2S,3R)-3-Hydroxybutane-1,2,3-tricarboxylate <=> (Z)-But-2-ene-1,2,3-tricarboxylate + H2O (R04425, EC 4.2.1.99). Catalysed by aconitate hydratase 2 / 2-methylisocitrate dehydratase: acnB.
Step 5: (2S,3R)-3-Hydroxybutane-1,2,3-tricarboxylate <=> Succinate. (2S,3R)-3-Hydroxybutane-1,2,3-tricarboxylate <=> Pyruvate + Succinate (R00409, EC 4.1.3.30). Catalysed by isocitrate/methylisocitrate lyase: aceA (JYB87_06210); methylisocitrate lyase: prpB (JYB87_16810).
Step 6: Succinate <=> Fumarate. Reaction R02164 (sdhA, JYB87_11470, sdhC, sdhD, frdA, JYB87_14760, frdC, frdD), as in step 8 of module M00009.
Step 7: Fumarate <=> (S)-Malate. Reaction R01082 (JYB87_02935, JYB87_09450), as in step 9 of module M00009.
Step 8: (S)-Malate => Oxaloacetate. Reaction R00342 (mdh), as in step 10 of module M00009. Alternatively: Reaction R00361 (mqo), as in step 10 of module M00009.

[Glyoxylate cycle (module M00012, complete in this genome)]
Step 1: Acetyl-CoA + Oxaloacetate <=> Citrate. Reaction R00351 (JYB87_11490, prpC), as in step 1 of module M00009.
Step 2: Citrate => cis-Aconitate. Reaction R01325 (acnB), as in step 2 of module M00009.
Step 3: cis-Aconitate => Isocitrate. Reaction R01900 (acnB), as in step 2 of module M00009.
Step 4: Isocitrate => Glyoxylate. Isocitrate <=> Succinate + Glyoxylate (R00479, EC 4.1.3.1). Catalysed by isocitrate/methylisocitrate lyase: aceA.
Step 5: Acetyl-CoA + Glyoxylate <=> (S)-Malate. (S)-Malate + CoA <=> Acetyl-CoA + H2O + Glyoxylate (R00472, EC 2.3.3.9). Catalysed by malate synthase: JYB87_06205.
Step 6: (S)-Malate <=> Oxaloacetate. Reaction R00342 (mdh), as in step 10 of module M00009.

[Glycolysis, core module involving three-carbon compounds (module M00002, complete in this genome)]
Step 1: Glycerone phosphate <=> D-Glyceraldehyde 3-phosphate. D-Glyceraldehyde 3-phosphate <=> Glycerone phosphate (R01015, EC 5.3.1.1). Catalysed by triosephosphate isomerase (TIM): JYB87_04490.
Step 2: D-Glyceraldehyde 3-phosphate <=> 3-Phospho-D-glyceroyl phosphate. Reaction R01061 or R01063.
Step 3: 3-Phospho-D-glyceroyl phosphate <=> 3-Phospho-D-glycerate. Reaction R01512.
Step 4: 3-Phospho-D-glycerate <=> 2-Phospho-D-glycerate. 2-Phospho-D-glycerate <=> 3-Phospho-D-glycerate (R01518, EC 5.4.2.12). Catalysed by 2,3-bisphosphoglycerate-independent phosphoglycerate mutase: JYB87_00210.
Step 5: 2-Phospho-D-glycerate <=> Phosphoenolpyruvate. 2-Phospho-D-glycerate <=> Phosphoenolpyruvate + H2O (R00658, EC 4.2.1.11). Catalysed by enolase 1/2/3: eno (JYB87_05895).
Step 6: Phosphoenolpyruvate => Pyruvate. ATP + Pyruvate <=> ADP + Phosphoenolpyruvate (R00200, EC 2.7.1.40). Catalysed by pyruvate kinase: pyk (JYB87_08085).

[Glycine cleavage system (module M00621, complete in this genome)]
Step 1: Glycine + Lipoylprotein <=> [Protein]-S8-aminomethyldihydrolipoyllysine + CO2 (R03425, EC 1.4.4.2). Catalysed by glycine cleavage system P protein (glycine dehydrogenase): gcvP (JYB87_04175).
Step 2: [Protein]-S8-aminomethyldihydrolipoyllysine + Tetrahydrofolate <=> Dihydrolipoylprotein + 5,10-Methylenetetrahydrofolate + Ammonia (R04125, EC 2.1.2.10). Catalysed by glycine cleavage system T protein (aminomethyltransferase): gcvT (JYB87_04165).
Step 3: Dihydrolipoylprotein => Lipoylprotein. Dihydrolipoylprotein + NAD+ <=> Lipoylprotein + NADH + H+ (R03815, EC 1.8.1.4). Catalysed by dihydrolipoyl dehydrogenase: lpdA.
Step 4: From the substrate of step 2: Glycine + Tetrahydrofolate => Ammonia + 5,10-Methylenetetrahydrofolate. Glycine + Tetrahydrofolate + NAD+ <=> 5,10-Methylenetetrahydrofolate + Ammonia + CO2 + NADH + H+ (R01221, EC 1.4.1.27). Catalysed by glycine cleavage system P protein (glycine dehydrogenase): gcvP; dihydrolipoyl dehydrogenase: lpdA; glycine cleavage system T protein (aminomethyltransferase): gcvT; glycine cleavage system H protein: gcvH (JYB87_04170).

[Serine biosynthesis, glycerate-3P => serine (module M00020, complete in this genome)]
Step 1: 3-Phospho-D-glycerate => 3-Phosphonooxypyruvate. 3-Phospho-D-glycerate + NAD+ <=> 3-Phosphonooxypyruvate + NADH + H+ (R01513, EC 1.1.1.95). Catalysed by D-3-phosphoglycerate dehydrogenase / 2-oxoglutarate reductase: serA (JYB87_14460).
Step 2: 3-Phosphonooxypyruvate => O-Phospho-L-serine. O-Phospho-L-serine + 2-Oxoglutarate <=> 3-Phosphonooxypyruvate + L-Glutamate (R04173, EC 2.6.1.52). Catalysed by phosphoserine aminotransferase: serC (JYB87_08485).
Step 3: O-Phospho-L-serine => L-Serine. O-Phospho-L-serine + H2O <=> L-Serine + Orthophosphate (R00582, EC 3.1.3.3). Catalysed by phosphoserine phosphatase: serB (JYB87_14220).

[Cysteine biosynthesis, serine => cysteine (module M00021, complete in this genome)]
Step 1: L-Serine => O-Acetyl-L-serine. L-Serine + Acetyl-CoA <=> O-Acetyl-L-serine + CoA (R00586, EC 2.3.1.30). Catalysed by serine O-acetyltransferase: cysE (JYB87_06445).
Step 2: O-Acetyl-L-serine + Hydrogen sulfide => L-Cysteine. O-Acetyl-L-serine + Hydrogen sulfide <=> L-Cysteine + Acetate (R00897, EC 2.5.1.47). Catalysed by cysteine synthase: cysK (JYB87_07670).

[Phosphate acetyltransferase-acetate kinase pathway, acetyl-CoA => acetate (module M00579, complete in this genome)]
Step 1: Acetyl-CoA <=> Acetyl phosphate. Acetyl-CoA + Orthophosphate <=> CoA + Acetyl phosphate (R00230, EC 2.3.1.8). Catalysed by phosphate acetyltransferase: pta (JYB87_10915).
Step 2: Acetyl phosphate <=> Acetate. ATP + Acetate <=> ADP + Acetyl phosphate (R00315, EC 2.7.2.1). Catalysed by acetate kinase: JYB87_10910.

[Reductive pentose phosphate cycle (Calvin cycle) (module M00165, partly present)]
Step 1: CO2 + D-Ribulose 1,5-bisphosphate => 3-Phospho-D-glycerate. Reaction R00024.
Step 2: 3-Phospho-D-glycerate <=> 3-Phospho-D-glyceroyl phosphate. Reaction R01512.
Step 3: 3-Phospho-D-glyceroyl phosphate <=> D-Glyceraldehyde 3-phosphate. Reaction R01061 or R01063.
Step 4: D-Glyceraldehyde 3-phosphate <=> Glycerone phosphate. Reaction R01015 (JYB87_04490), as in step 1 of module M00002.
Step 5: D-Glyceraldehyde 3-phosphate + Glycerone phosphate <=> D-Fructose 1,6-bisphosphate. D-Fructose 1,6-bisphosphate <=> Glycerone phosphate + D-Glyceraldehyde 3-phosphate (R01068, EC 4.1.2.13). Catalysed by fructose-bisphosphate aldolase, class II: JYB87_15380.
Step 6: D-Fructose 1,6-bisphosphate => D-Fructose 6-phosphate. D-Fructose 1,6-bisphosphate + H2O <=> D-Fructose 6-phosphate + Orthophosphate (R00762, EC 3.1.3.11). Catalysed by fructose-1,6-bisphosphatase I: JYB87_03170.
Step 7: D-Fructose 6-phosphate + D-Glyceraldehyde 3-phosphate <=> D-Erythrose 4-phosphate + D-Xylulose 5-phosphate. Reaction R01067 (tkt), as in step 8 of module M00004.
Step 8: D-Erythrose 4-phosphate + Glycerone phosphate => Sedoheptulose 1,7-bisphosphate. Sedoheptulose 1,7-bisphosphate <=> Glycerone phosphate + D-Erythrose 4-phosphate (R01829, EC 4.1.2.13). Catalysed by fructose-bisphosphate aldolase, class II: JYB87_15380.
Step 9: From the product of step 7: D-Erythrose 4-phosphate + D-Fructose 6-phosphate <=> Sedoheptulose 7-phosphate + D-Glyceraldehyde 3-phosphate. Reaction R08575 (tal), as in step 7 of module M00004.
Step 10: From the product of step 8: Sedoheptulose 1,7-bisphosphate => Sedoheptulose 7-phosphate. Reaction R01845.
Step 11: Sedoheptulose 7-phosphate + D-Glyceraldehyde 3-phosphate <=> D-Ribose 5-phosphate + D-Xylulose 5-phosphate. Reaction R01641 (tkt), as in step 6 of module M00004.
Step 12: D-Ribose 5-phosphate <=> D-Ribulose 5-phosphate. Reaction R01056 (rpiA), as in step 5 of module M00004.
Step 13: From the product of step 11: D-Xylulose 5-phosphate <=> D-Ribulose 5-phosphate. Reaction R01529 (rpe), as in step 4 of module M00004.
Step 14: D-Ribulose 5-phosphate => D-Ribulose 1,5-bisphosphate. Reaction R01523.

[Reductive citrate cycle (Arnon-Buchanan cycle) (module M00173, partly present)]
Step 1: Acetyl-CoA <=> Pyruvate. Reaction R01196 or R10866.
Step 2: Pyruvate => Phosphoenolpyruvate. ATP + Pyruvate + H2O <=> AMP + Phosphoenolpyruvate + Orthophosphate (R00199, EC 2.7.9.2). Catalysed by pyruvate, water dikinase: ppsA (JYB87_09685).
Step 3: Phosphoenolpyruvate => Oxaloacetate. Orthophosphate + Oxaloacetate <=> H2O + Phosphoenolpyruvate + CO2 (R00345, EC 4.1.1.31). Catalysed by phosphoenolpyruvate carboxylase: ppc (JYB87_17200).
Alternative to steps 2-3: Pyruvate => Oxaloacetate. ATP + Pyruvate + HCO3- <=> ADP + Orthophosphate + Oxaloacetate (R00344, EC 6.4.1.1). Catalysed by pyruvate carboxylase subunit A: JYB87_02955; pyruvate carboxylase subunit B: oadA (JYB87_02960).
Step 4: Oxaloacetate <=> (S)-Malate. Reaction R00342 (mdh), as in step 10 of module M00009.
Step 5: (S)-Malate <=> Fumarate. Reaction R01082 (JYB87_02935, JYB87_09450), as in step 9 of module M00009.
Step 6: Fumarate <=> Succinate. Reaction R02164 (sdhA, JYB87_11470, sdhC, sdhD, frdA, JYB87_14760, frdC, frdD), as in step 8 of module M00009.
Step 7: Succinate <=> Succinyl-CoA. Reaction R00405 (sucD, sucC), as in step 7 of module M00009.
Step 8: Succinyl-CoA <=> 2-Oxoglutarate. Reaction R01197.
Step 9: 2-Oxoglutarate <=> Isocitrate. Reaction R00267 (JYB87_10415), as in step 3 of module M00009.
Step 10: Isocitrate => cis-Aconitate. Reaction R01900 (acnB), as in step 2 of module M00009.
Step 11: cis-Aconitate => Citrate. Reaction R01325 (acnB), as in step 2 of module M00009.
Step 12: Citrate => (3S)-Citryl-CoA. Reaction R01322.
Step 13: (3S)-Citryl-CoA => Oxaloacetate + Acetyl-CoA. Reaction R00354.

[Photorespiration (module M00532, partly present)]
Step 1: D-Ribulose 1,5-bisphosphate => 2-Phosphoglycolate + 3-Phospho-D-glycerate. Reaction R03140.
Step 2: 2-Phosphoglycolate => Glycolate. Reaction R01334.
Step 3: Glycolate + Oxygen => Glyoxylate + Hydrogen peroxide. Reaction R00475.
Step 4: Hydrogen peroxide => Oxygen. 2 Hydrogen peroxide <=> Oxygen + 2 H2O (R00009, EC 1.11.1.6). Catalysed by catalase: JYB87_14435.
Step 5: From the product of step 3: Glyoxylate + L-Glutamate => 2-Oxoglutarate + Glycine. Glycine + 2-Oxoglutarate <=> Glyoxylate + L-Glutamate (R00372, EC 2.6.1.44). Catalysed by alanine-glyoxylate transaminase / serine-glyoxylate transaminase / serine-pyruvate transaminase: JYB87_17090.
Alternative to step 5: Glyoxylate => Glycine. L-Alanine + Glyoxylate <=> Pyruvate + Glycine (R00369, EC 2.6.1.44). Catalysed by alanine-glyoxylate transaminase / serine-glyoxylate transaminase / serine-pyruvate transaminase: JYB87_17090.
Step 6: Glycine => L-Serine. 5,10-Methylenetetrahydrofolate + Glycine + H2O <=> Tetrahydrofolate + L-Serine (R00945, EC 2.1.2.1). Catalysed by glycine hydroxymethyltransferase: JYB87_13820.
Step 7: L-Serine + Glyoxylate <=> Hydroxypyruvate + Glycine (R00588, EC 2.6.1.45). Catalysed by alanine-glyoxylate transaminase / serine-glyoxylate transaminase / serine-pyruvate transaminase: JYB87_17090.
Step 8: Hydroxypyruvate => D-Glycerate. D-Glycerate + NAD+ <=> Hydroxypyruvate + NADH + H+ (R01388, EC 1.1.1.29). Catalysed by glycerate dehydrogenase: JYB87_15025.
Step 9: D-Glycerate => 3-Phospho-D-glycerate. Reaction R01514.
Step 10: From the product of step 7: Glycine => Ammonia. Reaction R01221 (gcvP, lpdA, gcvT, gcvH), as in step 4 of module M00621.

[Further reactions]
3-Hydroxypropionyl-CoA => Propenoyl-CoA. 3-Hydroxypropionyl-CoA <=> Propenoyl-CoA + H2O (R03045, EC 4.2.1.17). Catalysed by 3-hydroxyacyl-CoA dehydrogenase / enoyl-CoA hydratase / 3-hydroxybutyryl-CoA epimerase: fadJ (JYB87_11060); 3-hydroxyacyl-CoA dehydrogenase / enoyl-CoA hydratase / 3-hydroxybutyryl-CoA epimerase / enoyl-CoA isomerase: fadB (JYB87_00050).
Crotonoyl-CoA <=> (S)-3-Hydroxybutanoyl-CoA. (S)-3-Hydroxybutanoyl-CoA <=> Crotonoyl-CoA + H2O (R03026, EC 4.2.1.17). Catalysed by 3-hydroxyacyl-CoA dehydrogenase / enoyl-CoA hydratase / 3-hydroxybutyryl-CoA epimerase: fadJ; 3-hydroxyacyl-CoA dehydrogenase / enoyl-CoA hydratase / 3-hydroxybutyryl-CoA epimerase / enoyl-CoA isomerase: fadB.
(S)-3-Hydroxybutanoyl-CoA <=> Acetoacetyl-CoA. (S)-3-Hydroxybutanoyl-CoA + NAD+ <=> Acetoacetyl-CoA + NADH + H+ (R01975, EC 1.1.1.35). Catalysed by 3-hydroxyacyl-CoA dehydrogenase / enoyl-CoA hydratase / 3-hydroxybutyryl-CoA epimerase: fadJ; 3-hydroxyacyl-CoA dehydrogenase / enoyl-CoA hydratase / 3-hydroxybutyryl-CoA epimerase / enoyl-CoA isomerase: fadB.
Acetoacetyl-CoA <=> Acetyl-CoA. 2 Acetyl-CoA <=> CoA + Acetoacetyl-CoA (R00238, EC 2.3.1.9). Catalysed by acetyl-CoA C-acetyltransferase: JYB87_06855.
(S)-Malate <=> Pyruvate. (S)-Malate + NAD+ <=> Pyruvate + CO2 + NADH + H+ (R00214, EC 1.1.1.38). Catalysed by malate dehydrogenase (oxaloacetate-decarboxylating): JYB87_15135.
Acetate => Acetyl-CoA. ATP + Acetate + CoA <=> AMP + Diphosphate + Acetyl-CoA (R00235, EC 6.2.1.1). Catalysed by acetyl-CoA synthetase: acs (JYB87_09750).
CO2 => Formate. CO2 + Hydrogen <=> Formate (R12754, EC 1.17.98.5). Catalysed by formate dehydrogenase (hydrogenase) / hydrogen-dependent carbon dioxide reductase: fdhF (JYB87_04715).
Formate + Tetrahydrofolate => 10-Formyltetrahydrofolate. Tetrahydrofolate + Formate + ATP <=> ADP + Orthophosphate + 10-Formyltetrahydrofolate (R00943, EC 6.3.4.3). Catalysed by formate--tetrahydrofolate ligase: JYB87_16610.
10-Formyltetrahydrofolate => 5,10-Methenyltetrahydrofolate. 5,10-Methenyltetrahydrofolate + H2O <=> 10-Formyltetrahydrofolate + H+ (R01655, EC 3.5.4.9). Catalysed by methylenetetrahydrofolate dehydrogenase (NADP+) / methenyltetrahydrofolate cyclohydrolase: folD (JYB87_06630).
5,10-Methenyltetrahydrofolate => 5,10-Methylenetetrahydrofolate. 5,10-Methylenetetrahydrofolate + NADP+ <=> 5,10-Methenyltetrahydrofolate + NADPH (R01220, EC 1.5.1.5). Catalysed by methylenetetrahydrofolate dehydrogenase (NADP+) / methenyltetrahydrofolate cyclohydrolase: folD.
5,10-Methylenetetrahydrofolate => 5-Methyltetrahydrofolate. 5-Methyltetrahydrofolate + NAD+ <=> 5,10-Methylenetetrahydrofolate + NADH + H+ (R07168, EC 1.5.1.54). Catalysed by methylenetetrahydrofolate reductase (NADH): metF (JYB87_15690).
2-Dehydro-3-deoxy-6-phospho-D-gluconate <=> D-Glyceraldehyde 3-phosphate + Pyruvate (R05605, EC 4.1.2.14). Catalysed by 2-dehydro-3-deoxyphosphogluconate aldolase / (4S)-4-hydroxy-2-oxoglutarate aldolase: JYB87_08110, eda (JYB87_10065).
(S)-Malate <=> Pyruvate + CO2. (S)-Malate + NADP+ <=> Pyruvate + CO2 + NADPH + H+ (R00216, EC 1.1.1.40). Catalysed by malate dehydrogenase (oxaloacetate-decarboxylating)(NADP+): JYB87_16235.
D-Ribose 5-phosphate <=> 5-Phospho-alpha-D-ribose 1-diphosphate. ATP + D-Ribose 5-phosphate <=> AMP + 5-Phospho-alpha-D-ribose 1-diphosphate (R01049, EC 2.7.6.1). Catalysed by ribose-phosphate pyrophosphokinase: JYB87_05080.
Pyruvate => Acetyl-CoA. Pyruvate + CoA + NAD+ <=> Acetyl-CoA + CO2 + NADH + H+ (R00209, EC 1.2.1.104). Catalysed by pyruvate dehydrogenase E1 component: aceE (JYB87_01825); dihydrolipoyl dehydrogenase: lpdA; pyruvate dehydrogenase E2 component (dihydrolipoyllysine-residue acetyltransferase): aceF (JYB87_01830).
2-Oxoglutarate => Succinyl-CoA. 2-Oxoglutarate + CoA + NAD+ <=> Succinyl-CoA + CO2 + NADH + H+ (R08549, EC 1.2.1.105). Catalysed by 2-oxoglutarate dehydrogenase E1 component: sucA; dihydrolipoyl dehydrogenase: lpdA; 2-oxoglutarate dehydrogenase E2 component (dihydrolipoamide succinyltransferase): odhB.
alpha-D-Glucose 6-phosphate <=> beta-D-Fructose 6-phosphate (R02740, EC 5.3.1.9). Catalysed by glucose-6-phosphate isomerase: pgi.
L-Serine => Ammonia + Pyruvate. L-Serine <=> Pyruvate + Ammonia (R00220, EC 4.3.1.17, 4.3.1.19). Catalysed by L-serine dehydratase: JYB87_11605; threonine dehydratase: ilvA (JYB87_17095).
Formate => CO2. Formate + NAD+ <=> H+ + CO2 + NADH (R00519, EC 1.17.1.9). Catalysed by formate dehydrogenase major subunit: JYB87_17920, JYB87_17940; formate dehydrogenase iron-sulfur subunit: JYB87_17915, JYB87_17935; formate dehydrogenase subunit gamma: JYB87_17910, JYB87_17930.
Formaldehyde => Formate. S-Formylglutathione + H2O <=> Formate + Glutathione (R00527, EC 3.1.2.12). Catalysed by S-formylglutathione hydrolase: fghA (JYB87_09710).
Formaldehyde => Formate. S-(Hydroxymethyl)glutathione + NAD+ <=> S-Formylglutathione + NADH + H+ (R06983, EC 1.1.1.284). Catalysed by S-(hydroxymethyl)glutathione dehydrogenase / alcohol dehydrogenase: JYB87_09715.

[Modules complete in this genome]
Serine biosynthesis, glycerate-3P => serine (M00020)
Cysteine biosynthesis, serine => cysteine (M00021)
Citrate cycle, first carbon oxidation, oxaloacetate => 2-oxoglutarate (M00010)
Citrate cycle, second carbon oxidation, 2-oxoglutarate => oxaloacetate (M00011)
Glyoxylate cycle (M00012)
Glycolysis, core module involving three-carbon compounds (M00002)
Pentose phosphate pathway (Pentose phosphate cycle) (M00004)
PRPP biosynthesis, ribose-5P => PRPP (M00005)
Pentose phosphate pathway, oxidative phase, glucose-6P => ribulose-5P (M00006)
Pentose phosphate pathway, non-oxidative phase, fructose-6P => ribose-5P (M00007)
Entner-Doudoroff pathway, glucose-6P => glyceraldehyde-3P + pyruvate (M00008)
Citrate cycle (TCA cycle, Krebs cycle) (M00009)
Glycine cleavage system (M00621)
Phosphate acetyltransferase-acetate kinase pathway, acetyl-CoA => acetate (M00579)
CAM (Crassulacean acid metabolism), dark (M00168)
Pyruvate oxidation, pyruvate => acetyl-CoA (M00307)
Methylcitrate cycle (M00982)
